modelPP_Insulin (edkerk/pcSecYeastSpecies): Reactions with no subsystem (part 72 of 115)
Organism: Komagataella phaffii GS115
18082 reactions and 849 genes.

14849. r_PAS_chr4_0624_subunit_degradation
   622 H2O + 622 ATP + PAS_chr4_0624_subunit → 622 H+ + 622 Phosphate + 18 L-Glutamine + 27 L-Glutamate + 622 ADP + 12 L-Methionine + 31 L-Serine + 43 L-Alanine + 30 L-Aspartate + 38 Glycine + 18 L-Asparagine + 22 L-Arginine + 3 L-Tryptophan + 19 L-Phenylalanine + 28 L-Lysine + 11 L-Tyrosine + 31 L-Threonine + 2 L-Cysteine + 52 L-Leucine + 14 L-Histidine + 36 L-Valine + 18 L-Proline + 27 L-Isoleucine  (cytoplasm)

14850. PAS_chr4_0648 folding into c
   PAS_chr4_0648_peptide → PAS_chr4_0648_folding  (cytoplasm)

14851. PAS_chr4_0648 Misfolding
   PAS_chr4_0648_folding → PAS_chr4_0648_misfolding  (cytoplasm)

14852. PAS_chr4_0648 Misfolding
   PAS_chr4_0648_misfolding → PAS_chr4_0648_subunit  (cytoplasm)

14853. r_PAS_chr4_0648_subunit_degradation
   386 H2O + 386 ATP + PAS_chr4_0648_subunit → 386 H+ + 386 Phosphate + 10 L-Glutamine + 26 L-Glutamate + 386 ADP + 8 L-Methionine + 28 L-Serine + 13 L-Alanine + 16 L-Aspartate + 16 Glycine + 9 L-Asparagine + 11 L-Arginine + 3 L-Tryptophan + 15 L-Phenylalanine + 19 L-Lysine + 10 L-Tyrosine + 14 L-Threonine + 4 L-Cysteine + 26 L-Leucine + 7 L-Histidine + 22 L-Valine + 15 L-Proline + 26 L-Isoleucine  (cytoplasm)

14854. PAS_chr4_0652_Post_translation_PSTA_sec_RAC_complex
   PAS_chr4_0652_peptide → PAS_chr4_0652_translocate_1  (cytoplasm)

14855. PAS_chr4_0652_Post_translation_PSTA_sec_Ssa1_Ydj1_Snl1_complex
   H2O + ATP + PAS_chr4_0652_translocate_1 → H+ + Phosphate + ADP + PAS_chr4_0652_translocate_2  (cytoplasm)

14856. PAS_chr4_0652_Post_translation_PSTA_sec_SEC61SEC63C_complex
   PAS_chr4_0652_translocate_2 → PAS_chr4_0652_translocate_3  (cytoplasm)

14857. PAS_chr4_0652_OG_EROG_Pmt2p_Pmt5p_Pmt1p_Pmt6p_Pmt4p_complex ER O-glycosylation
   Dolichyl phosphate D-mannose + PAS_chr4_0652 → Dolichyl phosphate + PAS_chr4_0652_OG_M1  (endoplasmic reticulum)

14858. PAS_chr4_0652_OG_M1_ERNG_NG_OSTC_complex ER N-glycosylation
   (Glc)3(GlcNAc)2(Man)9(PP-Dol)1 + PAS_chr4_0652_OG_M1 → Dolichyl phosphate + PAS_chr4_0652_OG_M1_G3M9  (endoplasmic reticulum)

14859. PAS_chr4_0652_OG_M1_ERNG_FLI_NG_Cwh41p_complex ER Glycan trimming I
   H2O + PAS_chr4_0652_OG_M1_G3M9 → D-Glucose + PAS_chr4_0652_OG_M1_G2M9  (endoplasmic reticulum)

14860. PAS_chr4_0652_OG_M1_ERNG_FLII_NG_Rot2p_complex ER Glycan trimming II
   H2O + PAS_chr4_0652_OG_M1_G2M9 → D-Glucose + PAS_chr4_0652_OG_M1_G1M9  (endoplasmic reticulum)

14861. PAS_chr4_0652_OG_M1_ERNG_FLIII_NG_Rot2p_complex ER Glycan trimming III
   H2O + PAS_chr4_0652_OG_M1_G1M9 → D-Glucose + PAS_chr4_0652_OG_M1_M9  (endoplasmic reticulum)

14862. PAS_chr4_0652_OG_M1_ERNG_FLIV_NG_Mns1p_complex ER demanosylation I
   H2O + PAS_chr4_0652_OG_M1_M9 → D-Mannose + PAS_chr4_0652_OG_M1_M8  (endoplasmic reticulum)

14863. PAS_chr4_0652_OG_M1_M8_COPII_TransM_ERGL1B_sec_Sec12p_Sar1p_Sec23p_Sec24p_Bet1p_Bos1p_complex Pre budding complex forming for soluble proteins
   H2O + GTP + PAS_chr4_0652_OG_M1_M8 → Phosphate + H+ + GDP + PAS_chr4_0652_OG_M1_M8_COP_coated  (endoplasmic reticulum)

14864. PAS_chr4_0652_OG_M1_M8_COPII_TransM_ERGL1B_sec_Sec12p_Sar1p_Shl23p_Lst1p_Bet1p_Bos1p_complex Pre budding complex forming for soluble proteins
   H2O + GTP + PAS_chr4_0652_OG_M1_M8 → Phosphate + H+ + GDP + PAS_chr4_0652_OG_M1_M8_COP_coated  (endoplasmic reticulum)

14865. PAS chr4 0652 OG M1 M9 ERAD misfold sec Kar2p complex
   6 ATP + 6 H2O + PAS_chr4_0652_OG_M1_M9 → 6 ADP + 6 Phosphate + 6 H+ + PAS_chr4_0652_OG_M1_M9_misf  (endoplasmic reticulum)

14866. PAS chr4 0652 OG M1 M9 ERAD2B
   PAS_chr4_0652_OG_M1_M9_misf → PAS_chr4_0652_OG_M1_M9_misf_G1  (endoplasmic reticulum)

14867. PAS_chr4_0652_OG_M1_M9_ER demanosylation_s_ERAD3A_sec_Mns1p_complex
   H2O + PAS_chr4_0652_OG_M1_M9_misf_G1 → D-Mannose + PAS_chr4_0652_OG_M1_M9_misf_G2  (endoplasmic reticulum)

14868. PAS_chr4_0652_OG_M1_M9_ERNG_FL_NG_Htm1p_Pdi1P complex ER demanosylation
   H2O + PAS_chr4_0652_OG_M1_M9_misf_G2 → D-Mannose + PAS_chr4_0652_OG_M1_M9_misf_G3  (endoplasmic reticulum)

14869. PAS chr4 0652 OG M1 M9 GPImisfoldII
   PAS_chr4_0652_OG_M1_M9_misf_G3 → PAS_chr4_0652_OG_M1_M9_misf_G4  (endoplasmic reticulum)

14870. PAS chr4 0652 OG M1 M9 sec Ubc6p Ubc7p Hrd1p Hrd3p Der1p complex
   PAS_chr4_0652_OG_M1_M9_misf_G4 → PAS_chr4_0652_OG_M1_M9_misf_G5  (endoplasmic reticulum)

14871. PAS chr4 0652 OG M1 M9 ERADM2 sec Ubc6p Ubc7p Doa10p complex
   PAS_chr4_0652_OG_M1_M9_misf_G4 → PAS_chr4_0652_OG_M1_M9_misf_G5  (endoplasmic reticulum)

14872. PAS chr4 0652 OG M1 M9 cycle accumulation
   PAS_chr4_0652_OG_M1_M9_misf → PAS_chr4_0652_OG_M1_M9_misf2  (endoplasmic reticulum)

14873. PAS chr4 0652 OG M1 M9 cycle accumulation sec acc kar2p complex
   60 ATP + 60 H2O + PAS_chr4_0652_OG_M1_M9_misf2 → 60 ADP + 60 Phosphate + 60 H+ + PAS_chr4_0652_OG_M1_M9_misfolding_acc  (endoplasmic reticulum)

14874. PAS_chr4_0662_Post_translation_PSTA_sec_RAC_complex
   PAS_chr4_0662_peptide → PAS_chr4_0662_translocate_1  (cytoplasm)

14875. PAS_chr4_0662_Post_translation_PSTA_sec_Ssa1_Ydj1_Snl1_complex
   H2O + ATP + PAS_chr4_0662_translocate_1 → H+ + Phosphate + ADP + PAS_chr4_0662_translocate_2  (cytoplasm)

14876. PAS_chr4_0662_Post_translation_PSTA_sec_SEC61SEC63C_complex
   PAS_chr4_0662_translocate_2 → PAS_chr4_0662_translocate_3  (cytoplasm)

14877. PAS_chr4_0662_OG_EROG_Pmt2p_Pmt5p_Pmt1p_Pmt6p_Pmt4p_complex ER O-glycosylation
   Dolichyl phosphate D-mannose + PAS_chr4_0662 → Dolichyl phosphate + PAS_chr4_0662_OG_M1  (endoplasmic reticulum)

14878. PAS_chr4_0662_OG_M1_ERNG_NG_OSTC_complex ER N-glycosylation
   (Glc)3(GlcNAc)2(Man)9(PP-Dol)1 + PAS_chr4_0662_OG_M1 → Dolichyl phosphate + PAS_chr4_0662_OG_M1_G3M9  (endoplasmic reticulum)

14879. PAS_chr4_0662_OG_M1_ERNG_FLI_NG_Cwh41p_complex ER Glycan trimming I
   H2O + PAS_chr4_0662_OG_M1_G3M9 → D-Glucose + PAS_chr4_0662_OG_M1_G2M9  (endoplasmic reticulum)

14880. PAS_chr4_0662_OG_M1_ERNG_FLII_NG_Rot2p_complex ER Glycan trimming II
   H2O + PAS_chr4_0662_OG_M1_G2M9 → D-Glucose + PAS_chr4_0662_OG_M1_G1M9  (endoplasmic reticulum)

14881. PAS_chr4_0662_OG_M1_ERNG_FLIII_NG_Rot2p_complex ER Glycan trimming III
   H2O + PAS_chr4_0662_OG_M1_G1M9 → D-Glucose + PAS_chr4_0662_OG_M1_M9  (endoplasmic reticulum)

14882. PAS_chr4_0662_OG_M1_ERNG_FLIV_NG_Mns1p_complex ER demanosylation I
   H2O + PAS_chr4_0662_OG_M1_M9 → D-Mannose + PAS_chr4_0662_OG_M1_M8  (endoplasmic reticulum)

14883. PAS_chr4_0662_OG_M1_M8_COPII_TransM_ERGL1B_sec_Sec12p_Sar1p_Sec23p_Sec24p_Bet1p_Bos1p_complex Pre budding complex forming for soluble proteins
   H2O + GTP + PAS_chr4_0662_OG_M1_M8 → Phosphate + H+ + GDP + PAS_chr4_0662_OG_M1_M8_COP_coated  (endoplasmic reticulum)

14884. PAS_chr4_0662_OG_M1_M8_COPII_TransM_ERGL1B_sec_Sec12p_Sar1p_Shl23p_Lst1p_Bet1p_Bos1p_complex Pre budding complex forming for soluble proteins
   H2O + GTP + PAS_chr4_0662_OG_M1_M8 → Phosphate + H+ + GDP + PAS_chr4_0662_OG_M1_M8_COP_coated  (endoplasmic reticulum)

14885. PAS chr4 0662 OG M1 M9 ERAD misfold sec Kar2p complex
   32 ATP + 32 H2O + PAS_chr4_0662_OG_M1_M9 → 32 ADP + 32 Phosphate + 32 H+ + PAS_chr4_0662_OG_M1_M9_misf  (endoplasmic reticulum)

14886. PAS chr4 0662 OG M1 M9 ERAD2B
   PAS_chr4_0662_OG_M1_M9_misf → PAS_chr4_0662_OG_M1_M9_misf_G1  (endoplasmic reticulum)

14887. PAS_chr4_0662_OG_M1_M9_ER demanosylation_s_ERAD3A_sec_Mns1p_complex
   H2O + PAS_chr4_0662_OG_M1_M9_misf_G1 → D-Mannose + PAS_chr4_0662_OG_M1_M9_misf_G2  (endoplasmic reticulum)

14888. PAS_chr4_0662_OG_M1_M9_ERNG_FL_NG_Htm1p_Pdi1P complex ER demanosylation
   H2O + PAS_chr4_0662_OG_M1_M9_misf_G2 → D-Mannose + PAS_chr4_0662_OG_M1_M9_misf_G3  (endoplasmic reticulum)

14889. PAS chr4 0662 OG M1 M9 GPImisfoldII
   PAS_chr4_0662_OG_M1_M9_misf_G3 → PAS_chr4_0662_OG_M1_M9_misf_G4  (endoplasmic reticulum)

14890. PAS_chr4_0662_OG_M1_M9_Survaliancecplx formation of misfoled protein_Yos9p_Hrd3p_Hrd1p_Usa1p_Der1p
   PAS_chr4_0662_OG_M1_M9_misf_G4 → PAS_chr4_0662_OG_M1_M9_misf_G5  (endoplasmic reticulum)

14891. PAS chr4 0662 OG M1 M9 cycle accumulation
   PAS_chr4_0662_OG_M1_M9_misf → PAS_chr4_0662_OG_M1_M9_misf2  (endoplasmic reticulum)

14892. PAS chr4 0662 OG M1 M9 cycle accumulation sec acc kar2p complex
   320 ATP + 320 H2O + PAS_chr4_0662_OG_M1_M9_misf2 → 320 ADP + 320 Phosphate + 320 H+ + PAS_chr4_0662_OG_M1_M9_misfolding_acc  (endoplasmic reticulum)

14893. PAS_chr4_0664 folding into c
   PAS_chr4_0664_peptide → PAS_chr4_0664_folding  (cytoplasm)

14894. PAS_chr4_0664 Misfolding
   PAS_chr4_0664_folding → PAS_chr4_0664_misfolding  (cytoplasm)

14895. PAS_chr4_0664 Misfolding
   PAS_chr4_0664_misfolding → PAS_chr4_0664_subunit  (cytoplasm)

14896. r_PAS_chr4_0664_subunit_degradation
   417 H2O + 417 ATP + PAS_chr4_0664_subunit → 417 H+ + 417 Phosphate + 11 L-Glutamine + 22 L-Glutamate + 417 ADP + 5 L-Methionine + 28 L-Serine + 17 L-Alanine + 22 L-Aspartate + 25 Glycine + 16 L-Asparagine + 14 L-Arginine + 4 L-Tryptophan + 7 L-Phenylalanine + 20 L-Lysine + 13 L-Tyrosine + 19 L-Threonine + 8 L-Cysteine + 33 L-Leucine + 4 L-Histidine + 19 L-Valine + 10 L-Proline + 25 L-Isoleucine  (cytoplasm)

14897. PAS_chr4_0665 folding into c
   PAS_chr4_0665_peptide → PAS_chr4_0665_folding  (cytoplasm)

14898. PAS_chr4_0665 Misfolding
   PAS_chr4_0665_folding → PAS_chr4_0665_misfolding  (cytoplasm)

14899. PAS_chr4_0665 Misfolding
   PAS_chr4_0665_misfolding → PAS_chr4_0665_subunit  (cytoplasm)

14900. r_PAS_chr4_0665_subunit_degradation
   582 H2O + 582 ATP + PAS_chr4_0665_subunit → 582 H+ + 582 Phosphate + 9 L-Glutamine + 27 L-Glutamate + 582 ADP + 5 L-Methionine + 31 L-Serine + 35 L-Alanine + 37 L-Aspartate + 26 Glycine + 29 L-Asparagine + 16 L-Arginine + L-Tryptophan + 13 L-Phenylalanine + 37 L-Lysine + 10 L-Tyrosine + 24 L-Threonine + 8 L-Cysteine + 51 L-Leucine + 9 L-Histidine + 33 L-Valine + 12 L-Proline + 36 L-Isoleucine  (cytoplasm)

14901. PAS_chr4_0677 folding into c
   PAS_chr4_0677_peptide → PAS_chr4_0677_folding  (cytoplasm)

14902. PAS_chr4_0677 Misfolding
   PAS_chr4_0677_folding → PAS_chr4_0677_misfolding  (cytoplasm)

14903. PAS_chr4_0677 Misfolding
   PAS_chr4_0677_misfolding → PAS_chr4_0677_subunit  (cytoplasm)

14904. r_PAS_chr4_0677_subunit_degradation
   612 H2O + 612 ATP + PAS_chr4_0677_subunit → 612 H+ + 612 Phosphate + 12 L-Glutamine + 30 L-Glutamate + 612 ADP + 9 L-Methionine + 35 L-Serine + 50 L-Alanine + 28 L-Aspartate + 32 Glycine + 22 L-Asparagine + 16 L-Arginine + 6 L-Tryptophan + 23 L-Phenylalanine + 35 L-Lysine + 20 L-Tyrosine + 23 L-Threonine + 4 L-Cysteine + 37 L-Leucine + 10 L-Histidine + 24 L-Valine + 27 L-Proline + 29 L-Isoleucine  (cytoplasm)

14905. PAS_chr4_0684 folding into c
   PAS_chr4_0684_peptide → PAS_chr4_0684_folding  (cytoplasm)

14906. PAS_chr4_0684 Misfolding
   PAS_chr4_0684_folding → PAS_chr4_0684_misfolding  (cytoplasm)

14907. PAS_chr4_0684 Misfolding
   PAS_chr4_0684_misfolding → PAS_chr4_0684_subunit  (cytoplasm)

14908. r_PAS_chr4_0684_subunit_degradation
   423 H2O + 423 ATP + PAS_chr4_0684_subunit → 423 H+ + 423 Phosphate + 5 L-Glutamine + 23 L-Glutamate + 423 ADP + 6 L-Methionine + 18 L-Serine + 33 L-Alanine + 21 L-Aspartate + 30 Glycine + 7 L-Asparagine + 14 L-Arginine + 4 L-Tryptophan + 9 L-Phenylalanine + 20 L-Lysine + 9 L-Tyrosine + 20 L-Threonine + 4 L-Cysteine + 29 L-Leucine + 9 L-Histidine + 25 L-Valine + 20 L-Proline + 21 L-Isoleucine  (cytoplasm)

14909. PAS_chr4_0692 signal peptide recognition
   PAS_chr4_0692_peptide → PAS_chr4_0692_translocate_1  (cytoplasm)

14910. PAS_chr4_0692 signal peptide recognition
   PAS_chr4_0692_translocate_1 → PAS_chr4_0692_translocate_2  (cytoplasm)

14911. Biding of PAS_chr4_0692-SRPC-SRC to the translocator SEC61C SRCPC and SRC dissociation
   2 H2O + 2 GTP + PAS_chr4_0692_translocate_2 → H+ + 2 Phosphate + 2 GDP + PAS_chr4_0692_translocate_3  (cytoplasm)

14912. Biding of PAS_chr4_0692-SRPC-SRC to the translocator SEC61C alternative SRCPC and SRC dissociation
   2 H2O + 2 GTP + PAS_chr4_0692_translocate_2 → H+ + 2 Phosphate + 2 GDP + PAS_chr4_0692_translocate_3  (cytoplasm)

14913. PAS_chr4_0692_ERNG_NG_OSTC_complex ER N-glycosylation
   2 (Glc)3(GlcNAc)2(Man)9(PP-Dol)1 + PAS_chr4_0692 → 2 Dolichyl phosphate + PAS_chr4_0692_G3M9  (endoplasmic reticulum)

14914. PAS_chr4_0692_ERNG_FLI_NG_Cwh41p_complex ER Glycan trimming I
   2 H2O + PAS_chr4_0692_G3M9 → 2 D-Glucose + PAS_chr4_0692_G2M9  (endoplasmic reticulum)

14915. PAS_chr4_0692_ERNG_FLII_NG_Rot2p_complex ER Glycan trimming II
   2 H2O + PAS_chr4_0692_G2M9 → 2 D-Glucose + PAS_chr4_0692_G1M9  (endoplasmic reticulum)

14916. PAS_chr4_0692_ERNG_FLIII_NG_Rot2p_complex ER Glycan trimming III
   2 H2O + PAS_chr4_0692_G1M9 → 2 D-Glucose + PAS_chr4_0692_M9  (endoplasmic reticulum)

14917. PAS_chr4_0692_ERNG_FLIV_NG_Mns1p_complex ER demanosylation I
   2 H2O + PAS_chr4_0692_M9 → 2 D-Mannose + PAS_chr4_0692_M8  (endoplasmic reticulum)

14918. PAS_chr4_0692_M8_COPII_TransM_ERGL1B_sec_Sec12p_Sar1p_Sec23p_Sec24p_Bet1p_Bos1p_complex Pre budding complex forming for soluble proteins
   H2O + GTP + PAS_chr4_0692_M8 → Phosphate + H+ + GDP + PAS_chr4_0692_M8_COP_coated  (endoplasmic reticulum)

14919. PAS_chr4_0692_M8_COPII_TransM_ERGL1B_sec_Sec12p_Sar1p_Shl23p_Lst1p_Bet1p_Bos1p_complex Pre budding complex forming for soluble proteins
   H2O + GTP + PAS_chr4_0692_M8 → Phosphate + H+ + GDP + PAS_chr4_0692_M8_COP_coated  (endoplasmic reticulum)

14920. PAS chr4 0692 M9 ERAD misfold sec Kar2p complex
   11 ATP + 11 H2O + PAS_chr4_0692_M9 → 11 ADP + 11 Phosphate + 11 H+ + PAS_chr4_0692_M9_misf  (endoplasmic reticulum)

14921. PAS chr4 0692 M9 ERAD2B
   PAS_chr4_0692_M9_misf → PAS_chr4_0692_M9_misf_G1  (endoplasmic reticulum)

14922. PAS_chr4_0692_M9_ER demanosylation_s_ERAD3A_sec_Mns1p_complex
   2 H2O + PAS_chr4_0692_M9_misf_G1 → 2 D-Mannose + PAS_chr4_0692_M9_misf_G2  (endoplasmic reticulum)

14923. PAS_chr4_0692_M9_ERNG_FL_NG_Htm1p_Pdi1P complex ER demanosylation
   2 H2O + PAS_chr4_0692_M9_misf_G2 → 2 D-Mannose + PAS_chr4_0692_M9_misf_G3  (endoplasmic reticulum)

14924. PAS chr4 0692 M9 GPImisfoldII
   PAS_chr4_0692_M9_misf_G3 → PAS_chr4_0692_M9_misf_G4  (endoplasmic reticulum)

14925. PAS_chr4_0692_M9_Survaliancecplx formation of misfoled protein_Yos9p_Hrd3p_Hrd1p_Usa1p_Der1p
   PAS_chr4_0692_M9_misf_G4 → PAS_chr4_0692_M9_misf_G5  (endoplasmic reticulum)

14926. PAS chr4 0692 M9 cycle accumulation
   PAS_chr4_0692_M9_misf → PAS_chr4_0692_M9_misf2  (endoplasmic reticulum)

14927. PAS chr4 0692 M9 cycle accumulation sec acc kar2p complex
   110 ATP + 110 H2O + PAS_chr4_0692_M9_misf2 → 110 ADP + 110 Phosphate + 110 H+ + PAS_chr4_0692_M9_misfolding_acc  (endoplasmic reticulum)

14928. PAS_chr4_0700 folding into c
   PAS_chr4_0700_peptide → PAS_chr4_0700_folding  (cytoplasm)

14929. PAS_chr4_0700 Misfolding
   PAS_chr4_0700_folding → PAS_chr4_0700_misfolding  (cytoplasm)

14930. PAS_chr4_0700 Misfolding
   PAS_chr4_0700_misfolding → PAS_chr4_0700_subunit  (cytoplasm)

14931. r_PAS_chr4_0700_subunit_degradation
   1120 H2O + 1120 ATP + PAS_chr4_0700_subunit → 1120 H+ + 1120 Phosphate + 33 L-Glutamine + 50 L-Glutamate + 1120 ADP + 13 L-Methionine + 91 L-Serine + 27 L-Alanine + 41 L-Aspartate + 31 Glycine + 73 L-Asparagine + 33 L-Arginine + 9 L-Tryptophan + 46 L-Phenylalanine + 70 L-Lysine + 23 L-Tyrosine + 56 L-Threonine + 12 L-Cysteine + 90 L-Leucine + 19 L-Histidine + 43 L-Valine + 36 L-Proline + 67 L-Isoleucine  (cytoplasm)

14932. PAS_chr4_0703 folding into c
   PAS_chr4_0703_peptide → PAS_chr4_0703_folding  (cytoplasm)

14933. PAS_chr4_0703 Misfolding
   PAS_chr4_0703_folding → PAS_chr4_0703_misfolding  (cytoplasm)

14934. PAS_chr4_0703 Misfolding
   PAS_chr4_0703_misfolding → PAS_chr4_0703_subunit  (cytoplasm)

14935. r_PAS_chr4_0703_subunit_degradation
   729 H2O + 729 ATP + PAS_chr4_0703_subunit → 729 H+ + 729 Phosphate + 13 L-Glutamine + 38 L-Glutamate + 729 ADP + 6 L-Methionine + 40 L-Serine + 42 L-Alanine + 36 L-Aspartate + 52 Glycine + 22 L-Asparagine + 22 L-Arginine + 3 L-Tryptophan + 26 L-Phenylalanine + 40 L-Lysine + 25 L-Tyrosine + 35 L-Threonine + 7 L-Cysteine + 49 L-Leucine + 8 L-Histidine + 43 L-Valine + 26 L-Proline + 29 L-Isoleucine  (cytoplasm)

14936. PAS_chr4_0709 folding into c
   PAS_chr4_0709_peptide → PAS_chr4_0709_folding  (cytoplasm)

14937. PAS_chr4_0709 Misfolding
   PAS_chr4_0709_folding → PAS_chr4_0709_misfolding  (cytoplasm)

14938. PAS_chr4_0709 Misfolding
   PAS_chr4_0709_misfolding → PAS_chr4_0709_subunit  (cytoplasm)

14939. r_PAS_chr4_0709_subunit_degradation
   1393 H2O + 1393 ATP + PAS_chr4_0709_subunit → 1393 H+ + 1393 Phosphate + 28 L-Glutamine + 79 L-Glutamate + 1393 ADP + 19 L-Methionine + 59 L-Serine + 56 L-Alanine + 76 L-Aspartate + 58 Glycine + 45 L-Asparagine + 55 L-Arginine + 23 L-Tryptophan + 45 L-Phenylalanine + 90 L-Lysine + 49 L-Tyrosine + 62 L-Threonine + 8 L-Cysteine + 97 L-Leucine + 18 L-Histidine + 82 L-Valine + 51 L-Proline + 73 L-Isoleucine  (cytoplasm)

14940. PAS_chr4_0712_Post_translation_PSTA_sec_RAC_complex
   PAS_chr4_0712_peptide → PAS_chr4_0712_translocate_1  (cytoplasm)

14941. PAS_chr4_0712_Post_translation_PSTA_sec_Ssa1_Ydj1_Snl1_complex
   H2O + ATP + PAS_chr4_0712_translocate_1 → H+ + Phosphate + ADP + PAS_chr4_0712_translocate_2  (cytoplasm)

14942. PAS_chr4_0712_Post_translation_PSTA_sec_SEC61SEC63C_complex
   PAS_chr4_0712_translocate_2 → PAS_chr4_0712_translocate_3  (cytoplasm)

14943. PAS_chr4_0712_OG_EROG_Pmt2p_Pmt5p_Pmt1p_Pmt6p_Pmt4p_complex ER O-glycosylation
   2 Dolichyl phosphate D-mannose + PAS_chr4_0712 → 2 Dolichyl phosphate + PAS_chr4_0712_OG_M1  (endoplasmic reticulum)

14944. PAS chr4 0712 OG M1 ERAD misfold sec Kar2p complex
   12 ATP + 12 H2O + PAS_chr4_0712_OG_M1 → 12 ADP + 12 Phosphate + 12 H+ + PAS_chr4_0712_OG_M1_misf  (endoplasmic reticulum)

14945. PAS chr4 0712 OG M1 ERAD2B
   PAS_chr4_0712_OG_M1_misf → PAS_chr4_0712_OG_M1_misf_G1  (endoplasmic reticulum)

14946. PAS_chr4_0712_OG_M1_ER no real function3
   PAS_chr4_0712_OG_M1_misf_G1 → PAS_chr4_0712_OG_M1_misf_G2  (endoplasmic reticulum)

14947. PAS_chr4_0712_OG_M1_ER no real function4
   PAS_chr4_0712_OG_M1_misf_G2 → PAS_chr4_0712_OG_M1_misf_G3  (endoplasmic reticulum)

14948. PAS chr4 0712 OG M1 GPImisfoldII
   PAS_chr4_0712_OG_M1_misf_G3 → PAS_chr4_0712_OG_M1_misf_G4  (endoplasmic reticulum)

14949. PAS chr4 0712 OG M1 sec Ubc6p Ubc7p Hrd1p Hrd3p Der1p complex
   PAS_chr4_0712_OG_M1_misf_G4 → PAS_chr4_0712_OG_M1_misf_G5  (endoplasmic reticulum)

14950. PAS chr4 0712 OG M1 ERADM2 sec Ubc6p Ubc7p Doa10p complex
   PAS_chr4_0712_OG_M1_misf_G4 → PAS_chr4_0712_OG_M1_misf_G5  (endoplasmic reticulum)

14951. PAS chr4 0712 OG M1 cycle accumulation
   PAS_chr4_0712_OG_M1_misf → PAS_chr4_0712_OG_M1_misf2  (endoplasmic reticulum)

14952. PAS chr4 0712 OG M1 cycle accumulation sec acc kar2p complex
   120 ATP + 120 H2O + PAS_chr4_0712_OG_M1_misf2 → 120 ADP + 120 Phosphate + 120 H+ + PAS_chr4_0712_OG_M1_misfolding_acc  (endoplasmic reticulum)

14953. PAS_chr4_0712_OG_M1_COPII_TransM_ERGL1B_sec_Sec12p_Sar1p_Sec23p_Sec24p_Bet1p_Bos1p_complex Pre budding complex forming for soluble proteins
   H2O + GTP + PAS_chr4_0712_OG_M1 → Phosphate + H+ + GDP + PAS_chr4_0712_OG_M1_COP_coated  (endoplasmic reticulum)

14954. PAS_chr4_0712_OG_M1_COPII_TransM_ERGL1B_sec_Sec12p_Sar1p_Shl23p_Lst1p_Bet1p_Bos1p_complex Pre budding complex forming for soluble proteins
   H2O + GTP + PAS_chr4_0712_OG_M1 → Phosphate + H+ + GDP + PAS_chr4_0712_OG_M1_COP_coated  (endoplasmic reticulum)

14955. PAS_chr4_0730 folding into c
   PAS_chr4_0730_peptide → PAS_chr4_0730_folding  (cytoplasm)

14956. PAS_chr4_0730 Misfolding
   PAS_chr4_0730_folding → PAS_chr4_0730_misfolding  (cytoplasm)

14957. PAS_chr4_0730 Misfolding
   PAS_chr4_0730_misfolding → PAS_chr4_0730_subunit  (cytoplasm)

14958. r_PAS_chr4_0730_subunit_degradation
   304 H2O + 304 ATP + PAS_chr4_0730_subunit → 304 H+ + 304 Phosphate + 5 L-Glutamine + 21 L-Glutamate + 304 ADP + 5 L-Methionine + 11 L-Serine + 11 L-Alanine + 15 L-Aspartate + 20 Glycine + 14 L-Asparagine + 7 L-Arginine + 3 L-Tryptophan + 16 L-Phenylalanine + 12 L-Lysine + 7 L-Tyrosine + 13 L-Threonine + 5 L-Cysteine + 16 L-Leucine + 7 L-Histidine + 20 L-Valine + 11 L-Proline + 16 L-Isoleucine  (cytoplasm)

14959. PAS_chr4_0731 folding into c
   PAS_chr4_0731_peptide → PAS_chr4_0731_folding  (cytoplasm)

14960. PAS_chr4_0731 Misfolding
   PAS_chr4_0731_folding → PAS_chr4_0731_misfolding  (cytoplasm)

14961. PAS_chr4_0731 Misfolding
   PAS_chr4_0731_misfolding → PAS_chr4_0731_subunit  (cytoplasm)

14962. r_PAS_chr4_0731_subunit_degradation
   569 H2O + 569 ATP + PAS_chr4_0731_subunit → 569 H+ + 569 Phosphate + 16 L-Glutamine + 41 L-Glutamate + 569 ADP + 12 L-Methionine + 28 L-Serine + 25 L-Alanine + 31 L-Aspartate + 32 Glycine + 9 L-Asparagine + 20 L-Arginine + 9 L-Phenylalanine + 44 L-Lysine + 9 L-Tyrosine + 23 L-Threonine + 4 L-Cysteine + 45 L-Leucine + 8 L-Histidine + 24 L-Valine + 26 L-Proline + 33 L-Isoleucine  (cytoplasm)

14963. PAS_chr4_0732_Post_translation_PSTA_sec_RAC_complex
   PAS_chr4_0732_peptide → PAS_chr4_0732_translocate_1  (cytoplasm)

14964. PAS_chr4_0732_Post_translation_PSTA_sec_Ssa1_Ydj1_Snl1_complex
   H2O + ATP + PAS_chr4_0732_translocate_1 → H+ + Phosphate + ADP + PAS_chr4_0732_translocate_2  (cytoplasm)

14965. PAS_chr4_0732_Post_translation_PSTA_sec_SEC61SEC63C_complex
   PAS_chr4_0732_translocate_2 → PAS_chr4_0732_translocate_3  (cytoplasm)

14966. PAS_chr4_0732_ERNG_NG_OSTC_complex ER N-glycosylation
   (Glc)3(GlcNAc)2(Man)9(PP-Dol)1 + PAS_chr4_0732 → Dolichyl phosphate + PAS_chr4_0732_G3M9  (endoplasmic reticulum)

14967. PAS_chr4_0732_ERNG_FLI_NG_Cwh41p_complex ER Glycan trimming I
   H2O + PAS_chr4_0732_G3M9 → D-Glucose + PAS_chr4_0732_G2M9  (endoplasmic reticulum)

14968. PAS_chr4_0732_ERNG_FLII_NG_Rot2p_complex ER Glycan trimming II
   H2O + PAS_chr4_0732_G2M9 → D-Glucose + PAS_chr4_0732_G1M9  (endoplasmic reticulum)

14969. PAS_chr4_0732_ERNG_FLIII_NG_Rot2p_complex ER Glycan trimming III
   H2O + PAS_chr4_0732_G1M9 → D-Glucose + PAS_chr4_0732_M9  (endoplasmic reticulum)

14970. PAS_chr4_0732_ERNG_FLIV_NG_Mns1p_complex ER demanosylation I
   H2O + PAS_chr4_0732_M9 → D-Mannose + PAS_chr4_0732_M8  (endoplasmic reticulum)

14971. PAS_chr4_0732_M8_COPII_TransM_ERGL1B_sec_Sec12p_Sar1p_Sec23p_Sec24p_Bet1p_Bos1p_complex Pre budding complex forming for soluble proteins
   H2O + GTP + PAS_chr4_0732_M8 → Phosphate + H+ + GDP + PAS_chr4_0732_M8_COP_coated  (endoplasmic reticulum)

14972. PAS_chr4_0732_M8_COPII_TransM_ERGL1B_sec_Sec12p_Sar1p_Shl23p_Lst1p_Bet1p_Bos1p_complex Pre budding complex forming for soluble proteins
   H2O + GTP + PAS_chr4_0732_M8 → Phosphate + H+ + GDP + PAS_chr4_0732_M8_COP_coated  (endoplasmic reticulum)

14973. PAS chr4 0732 M9 ERAD misfold sec Kar2p complex
   29 ATP + 29 H2O + PAS_chr4_0732_M9 → 29 ADP + 29 Phosphate + 29 H+ + PAS_chr4_0732_M9_misf  (endoplasmic reticulum)

14974. PAS chr4 0732 M9 ERAD2B
   PAS_chr4_0732_M9_misf → PAS_chr4_0732_M9_misf_G1  (endoplasmic reticulum)

14975. PAS_chr4_0732_M9_ER demanosylation_s_ERAD3A_sec_Mns1p_complex
   H2O + PAS_chr4_0732_M9_misf_G1 → D-Mannose + PAS_chr4_0732_M9_misf_G2  (endoplasmic reticulum)

14976. PAS_chr4_0732_M9_ERNG_FL_NG_Htm1p_Pdi1P complex ER demanosylation
   H2O + PAS_chr4_0732_M9_misf_G2 → D-Mannose + PAS_chr4_0732_M9_misf_G3  (endoplasmic reticulum)

14977. PAS chr4 0732 M9 GPImisfoldII
   PAS_chr4_0732_M9_misf_G3 → PAS_chr4_0732_M9_misf_G4  (endoplasmic reticulum)

14978. PAS_chr4_0732_M9_Survaliancecplx formation of misfoled protein_Yos9p_Hrd3p_Hrd1p_Usa1p_Der1p
   PAS_chr4_0732_M9_misf_G4 → PAS_chr4_0732_M9_misf_G5  (endoplasmic reticulum)

14979. PAS chr4 0732 M9 cycle accumulation
   PAS_chr4_0732_M9_misf → PAS_chr4_0732_M9_misf2  (endoplasmic reticulum)

14980. PAS chr4 0732 M9 cycle accumulation sec acc kar2p complex
   290 ATP + 290 H2O + PAS_chr4_0732_M9_misf2 → 290 ADP + 290 Phosphate + 290 H+ + PAS_chr4_0732_M9_misfolding_acc  (endoplasmic reticulum)

14981. PAS_chr4_0736 folding into c
   PAS_chr4_0736_peptide → PAS_chr4_0736_folding  (cytoplasm)

14982. PAS_chr4_0736 Misfolding
   PAS_chr4_0736_folding → PAS_chr4_0736_misfolding  (cytoplasm)

14983. PAS_chr4_0736 Misfolding
   PAS_chr4_0736_misfolding → PAS_chr4_0736_subunit  (cytoplasm)

14984. r_PAS_chr4_0736_subunit_degradation
   573 H2O + 573 ATP + PAS_chr4_0736_subunit → 573 H+ + 573 Phosphate + 16 L-Glutamine + 42 L-Glutamate + 573 ADP + 15 L-Methionine + 21 L-Serine + 28 L-Alanine + 28 L-Aspartate + 33 Glycine + 14 L-Asparagine + 32 L-Arginine + 3 L-Tryptophan + 14 L-Phenylalanine + 34 L-Lysine + 10 L-Tyrosine + 26 L-Threonine + 7 L-Cysteine + 31 L-Leucine + L-Histidine + 30 L-Valine + 25 L-Proline + 32 L-Isoleucine  (cytoplasm)

14985. PAS_chr4_0737_Post_translation_PSTA_sec_RAC_complex
   PAS_chr4_0737_peptide → PAS_chr4_0737_translocate_1  (cytoplasm)

14986. PAS_chr4_0737_Post_translation_PSTA_sec_Ssa1_Ydj1_Snl1_complex
   H2O + ATP + PAS_chr4_0737_translocate_1 → H+ + Phosphate + ADP + PAS_chr4_0737_translocate_2  (cytoplasm)

14987. PAS_chr4_0737_Post_translation_PSTA_sec_SEC61SEC63C_complex
   PAS_chr4_0737_translocate_2 → PAS_chr4_0737_translocate_3  (cytoplasm)

14988. PAS_chr4_0737_OG_EROG_Pmt2p_Pmt5p_Pmt1p_Pmt6p_Pmt4p_complex ER O-glycosylation
   Dolichyl phosphate D-mannose + PAS_chr4_0737 → Dolichyl phosphate + PAS_chr4_0737_OG_M1  (endoplasmic reticulum)

14989. PAS_chr4_0737_OG_M1_ERNG_NG_OSTC_complex ER N-glycosylation
   (Glc)3(GlcNAc)2(Man)9(PP-Dol)1 + PAS_chr4_0737_OG_M1 → Dolichyl phosphate + PAS_chr4_0737_OG_M1_G3M9  (endoplasmic reticulum)

14990. PAS_chr4_0737_OG_M1_ERNG_FLI_NG_Cwh41p_complex ER Glycan trimming I
   H2O + PAS_chr4_0737_OG_M1_G3M9 → D-Glucose + PAS_chr4_0737_OG_M1_G2M9  (endoplasmic reticulum)

14991. PAS_chr4_0737_OG_M1_ERNG_FLII_NG_Rot2p_complex ER Glycan trimming II
   H2O + PAS_chr4_0737_OG_M1_G2M9 → D-Glucose + PAS_chr4_0737_OG_M1_G1M9  (endoplasmic reticulum)

14992. PAS_chr4_0737_OG_M1_ERNG_FLIII_NG_Rot2p_complex ER Glycan trimming III
   H2O + PAS_chr4_0737_OG_M1_G1M9 → D-Glucose + PAS_chr4_0737_OG_M1_M9  (endoplasmic reticulum)

14993. PAS_chr4_0737_OG_M1_ERNG_FLIV_NG_Mns1p_complex ER demanosylation I
   H2O + PAS_chr4_0737_OG_M1_M9 → D-Mannose + PAS_chr4_0737_OG_M1_M8  (endoplasmic reticulum)

14994. PAS_chr4_0737_OG_M1_M8_COPII_TransM_ERGL1B_sec_Sec12p_Sar1p_Sec23p_Sec24p_Bet1p_Bos1p_complex Pre budding complex forming for soluble proteins
   H2O + GTP + PAS_chr4_0737_OG_M1_M8 → Phosphate + H+ + GDP + PAS_chr4_0737_OG_M1_M8_COP_coated  (endoplasmic reticulum)

14995. PAS_chr4_0737_OG_M1_M8_COPII_TransM_ERGL1B_sec_Sec12p_Sar1p_Shl23p_Lst1p_Bet1p_Bos1p_complex Pre budding complex forming for soluble proteins
   H2O + GTP + PAS_chr4_0737_OG_M1_M8 → Phosphate + H+ + GDP + PAS_chr4_0737_OG_M1_M8_COP_coated  (endoplasmic reticulum)

14996. PAS chr4 0737 OG M1 M9 ERAD misfold sec Kar2p complex
   8 ATP + 8 H2O + PAS_chr4_0737_OG_M1_M9 → 8 ADP + 8 Phosphate + 8 H+ + PAS_chr4_0737_OG_M1_M9_misf  (endoplasmic reticulum)

14997. PAS chr4 0737 OG M1 M9 ERAD2B
   PAS_chr4_0737_OG_M1_M9_misf → PAS_chr4_0737_OG_M1_M9_misf_G1  (endoplasmic reticulum)

14998. PAS_chr4_0737_OG_M1_M9_ER demanosylation_s_ERAD3A_sec_Mns1p_complex
   H2O + PAS_chr4_0737_OG_M1_M9_misf_G1 → D-Mannose + PAS_chr4_0737_OG_M1_M9_misf_G2  (endoplasmic reticulum)

14999. PAS_chr4_0737_OG_M1_M9_ERNG_FL_NG_Htm1p_Pdi1P complex ER demanosylation
   H2O + PAS_chr4_0737_OG_M1_M9_misf_G2 → D-Mannose + PAS_chr4_0737_OG_M1_M9_misf_G3  (endoplasmic reticulum)

15000. PAS chr4 0737 OG M1 M9 GPImisfoldII
   PAS_chr4_0737_OG_M1_M9_misf_G3 → PAS_chr4_0737_OG_M1_M9_misf_G4  (endoplasmic reticulum)

15001. PAS_chr4_0737_OG_M1_M9_Survaliancecplx formation of misfoled protein_Yos9p_Hrd3p_Hrd1p_Usa1p_Der1p
   PAS_chr4_0737_OG_M1_M9_misf_G4 → PAS_chr4_0737_OG_M1_M9_misf_G5  (endoplasmic reticulum)

15002. PAS chr4 0737 OG M1 M9 cycle accumulation
   PAS_chr4_0737_OG_M1_M9_misf → PAS_chr4_0737_OG_M1_M9_misf2  (endoplasmic reticulum)

15003. PAS chr4 0737 OG M1 M9 cycle accumulation sec acc kar2p complex
   80 ATP + 80 H2O + PAS_chr4_0737_OG_M1_M9_misf2 → 80 ADP + 80 Phosphate + 80 H+ + PAS_chr4_0737_OG_M1_M9_misfolding_acc  (endoplasmic reticulum)

15004. PAS_chr4_0743_Post_translation_PSTA_sec_RAC_complex
   PAS_chr4_0743_peptide → PAS_chr4_0743_translocate_1  (cytoplasm)

15005. PAS_chr4_0743_Post_translation_PSTA_sec_Ssa1_Ydj1_Snl1_complex
   H2O + ATP + PAS_chr4_0743_translocate_1 → H+ + Phosphate + ADP + PAS_chr4_0743_translocate_2  (cytoplasm)

15006. PAS_chr4_0743_Post_translation_PSTA_sec_SEC61SEC63C_complex
   PAS_chr4_0743_translocate_2 → PAS_chr4_0743_translocate_3  (cytoplasm)

15007. PAS_chr4_0743_ERNG_NG_OSTC_complex ER N-glycosylation
   2 (Glc)3(GlcNAc)2(Man)9(PP-Dol)1 + PAS_chr4_0743 → 2 Dolichyl phosphate + PAS_chr4_0743_G3M9  (endoplasmic reticulum)

15008. PAS_chr4_0743_ERNG_FLI_NG_Cwh41p_complex ER Glycan trimming I
   2 H2O + PAS_chr4_0743_G3M9 → 2 D-Glucose + PAS_chr4_0743_G2M9  (endoplasmic reticulum)

15009. PAS_chr4_0743_ERNG_FLII_NG_Rot2p_complex ER Glycan trimming II
   2 H2O + PAS_chr4_0743_G2M9 → 2 D-Glucose + PAS_chr4_0743_G1M9  (endoplasmic reticulum)

15010. PAS_chr4_0743_ERNG_FLIII_NG_Rot2p_complex ER Glycan trimming III
   2 H2O + PAS_chr4_0743_G1M9 → 2 D-Glucose + PAS_chr4_0743_M9  (endoplasmic reticulum)

15011. PAS_chr4_0743_ERNG_FLIV_NG_Mns1p_complex ER demanosylation I
   2 H2O + PAS_chr4_0743_M9 → 2 D-Mannose + PAS_chr4_0743_M8  (endoplasmic reticulum)

15012. PAS_chr4_0743_M8_COPII_TransM_ERGL1B_sec_Sec12p_Sar1p_Sec23p_Sec24p_Bet1p_Bos1p_complex Pre budding complex forming for soluble proteins
   H2O + GTP + PAS_chr4_0743_M8 → Phosphate + H+ + GDP + PAS_chr4_0743_M8_COP_coated  (endoplasmic reticulum)

15013. PAS_chr4_0743_M8_COPII_TransM_ERGL1B_sec_Sec12p_Sar1p_Shl23p_Lst1p_Bet1p_Bos1p_complex Pre budding complex forming for soluble proteins
   H2O + GTP + PAS_chr4_0743_M8 → Phosphate + H+ + GDP + PAS_chr4_0743_M8_COP_coated  (endoplasmic reticulum)

15014. PAS chr4 0743 M9 ERAD misfold sec Kar2p complex
   10 ATP + 10 H2O + PAS_chr4_0743_M9 → 10 ADP + 10 Phosphate + 10 H+ + PAS_chr4_0743_M9_misf  (endoplasmic reticulum)

15015. PAS chr4 0743 M9 ERAD2B
   PAS_chr4_0743_M9_misf → PAS_chr4_0743_M9_misf_G1  (endoplasmic reticulum)

15016. PAS_chr4_0743_M9_ER demanosylation_s_ERAD3A_sec_Mns1p_complex
   2 H2O + PAS_chr4_0743_M9_misf_G1 → 2 D-Mannose + PAS_chr4_0743_M9_misf_G2  (endoplasmic reticulum)

15017. PAS_chr4_0743_M9_ERNG_FL_NG_Htm1p_Pdi1P complex ER demanosylation
   2 H2O + PAS_chr4_0743_M9_misf_G2 → 2 D-Mannose + PAS_chr4_0743_M9_misf_G3  (endoplasmic reticulum)

15018. PAS chr4 0743 M9 GPImisfoldII
   PAS_chr4_0743_M9_misf_G3 → PAS_chr4_0743_M9_misf_G4  (endoplasmic reticulum)

15019. PAS chr4 0743 M9 sec Ubc6p Ubc7p Hrd1p Hrd3p Der1p complex
   PAS_chr4_0743_M9_misf_G4 → PAS_chr4_0743_M9_misf_G5  (endoplasmic reticulum)

15020. PAS chr4 0743 M9 ERADM2 sec Ubc6p Ubc7p Doa10p complex
   PAS_chr4_0743_M9_misf_G4 → PAS_chr4_0743_M9_misf_G5  (endoplasmic reticulum)

15021. PAS chr4 0743 M9 cycle accumulation
   PAS_chr4_0743_M9_misf → PAS_chr4_0743_M9_misf2  (endoplasmic reticulum)

15022. PAS chr4 0743 M9 cycle accumulation sec acc kar2p complex
   100 ATP + 100 H2O + PAS_chr4_0743_M9_misf2 → 100 ADP + 100 Phosphate + 100 H+ + PAS_chr4_0743_M9_misfolding_acc  (endoplasmic reticulum)

15023. PAS_chr4_0777_Post_translation_PSTA_sec_RAC_complex
   PAS_chr4_0777_peptide → PAS_chr4_0777_translocate_1  (cytoplasm)

15024. PAS_chr4_0777_Post_translation_PSTA_sec_Ssa1_Ydj1_Snl1_complex
   H2O + ATP + PAS_chr4_0777_translocate_1 → H+ + Phosphate + ADP + PAS_chr4_0777_translocate_2  (cytoplasm)

15025. PAS_chr4_0777_Post_translation_PSTA_sec_SEC61SEC63C_complex
   PAS_chr4_0777_translocate_2 → PAS_chr4_0777_translocate_3  (cytoplasm)

15026. PAS_chr4_0777_ERNG_NG_OSTC_complex ER N-glycosylation
   2 (Glc)3(GlcNAc)2(Man)9(PP-Dol)1 + PAS_chr4_0777 → 2 Dolichyl phosphate + PAS_chr4_0777_G3M9  (endoplasmic reticulum)

15027. PAS_chr4_0777_ERNG_FLI_NG_Cwh41p_complex ER Glycan trimming I
   2 H2O + PAS_chr4_0777_G3M9 → 2 D-Glucose + PAS_chr4_0777_G2M9  (endoplasmic reticulum)

15028. PAS_chr4_0777_ERNG_FLII_NG_Rot2p_complex ER Glycan trimming II
   2 H2O + PAS_chr4_0777_G2M9 → 2 D-Glucose + PAS_chr4_0777_G1M9  (endoplasmic reticulum)

15029. PAS_chr4_0777_ERNG_FLIII_NG_Rot2p_complex ER Glycan trimming III
   2 H2O + PAS_chr4_0777_G1M9 → 2 D-Glucose + PAS_chr4_0777_M9  (endoplasmic reticulum)

15030. PAS_chr4_0777_ERNG_FLIV_NG_Mns1p_complex ER demanosylation I
   2 H2O + PAS_chr4_0777_M9 → 2 D-Mannose + PAS_chr4_0777_M8  (endoplasmic reticulum)

15031. PAS_chr4_0777_M8_COPII_TransM_ERGL1B_sec_Sec12p_Sar1p_Sec23p_Sec24p_Bet1p_Bos1p_complex Pre budding complex forming for soluble proteins
   H2O + GTP + PAS_chr4_0777_M8 → Phosphate + H+ + GDP + PAS_chr4_0777_M8_COP_coated  (endoplasmic reticulum)

15032. PAS_chr4_0777_M8_COPII_TransM_ERGL1B_sec_Sec12p_Sar1p_Shl23p_Lst1p_Bet1p_Bos1p_complex Pre budding complex forming for soluble proteins
   H2O + GTP + PAS_chr4_0777_M8 → Phosphate + H+ + GDP + PAS_chr4_0777_M8_COP_coated  (endoplasmic reticulum)

15033. PAS chr4 0777 M9 ERAD misfold sec Kar2p complex
   19 ATP + 19 H2O + PAS_chr4_0777_M9 → 19 ADP + 19 Phosphate + 19 H+ + PAS_chr4_0777_M9_misf  (endoplasmic reticulum)

15034. PAS chr4 0777 M9 ERAD2B
   PAS_chr4_0777_M9_misf → PAS_chr4_0777_M9_misf_G1  (endoplasmic reticulum)

15035. PAS_chr4_0777_M9_ER demanosylation_s_ERAD3A_sec_Mns1p_complex
   2 H2O + PAS_chr4_0777_M9_misf_G1 → 2 D-Mannose + PAS_chr4_0777_M9_misf_G2  (endoplasmic reticulum)

15036. PAS_chr4_0777_M9_ERNG_FL_NG_Htm1p_Pdi1P complex ER demanosylation
   2 H2O + PAS_chr4_0777_M9_misf_G2 → 2 D-Mannose + PAS_chr4_0777_M9_misf_G3  (endoplasmic reticulum)

15037. PAS chr4 0777 M9 GPImisfoldII
   PAS_chr4_0777_M9_misf_G3 → PAS_chr4_0777_M9_misf_G4  (endoplasmic reticulum)

15038. PAS chr4 0777 M9 sec Ubc6p Ubc7p Hrd1p Hrd3p Der1p complex
   PAS_chr4_0777_M9_misf_G4 → PAS_chr4_0777_M9_misf_G5  (endoplasmic reticulum)

15039. PAS chr4 0777 M9 ERADM2 sec Ubc6p Ubc7p Doa10p complex
   PAS_chr4_0777_M9_misf_G4 → PAS_chr4_0777_M9_misf_G5  (endoplasmic reticulum)

15040. PAS chr4 0777 M9 cycle accumulation
   PAS_chr4_0777_M9_misf → PAS_chr4_0777_M9_misf2  (endoplasmic reticulum)

15041. PAS chr4 0777 M9 cycle accumulation sec acc kar2p complex
   190 ATP + 190 H2O + PAS_chr4_0777_M9_misf2 → 190 ADP + 190 Phosphate + 190 H+ + PAS_chr4_0777_M9_misfolding_acc  (endoplasmic reticulum)

15042. PAS_chr4_0780_Post_translation_PSTA_sec_RAC_complex
   PAS_chr4_0780_peptide → PAS_chr4_0780_translocate_1  (cytoplasm)

15043. PAS_chr4_0780_Post_translation_PSTA_sec_Ssa1_Ydj1_Snl1_complex
   H2O + ATP + PAS_chr4_0780_translocate_1 → H+ + Phosphate + ADP + PAS_chr4_0780_translocate_2  (cytoplasm)

15044. PAS_chr4_0780_Post_translation_PSTA_sec_SEC61SEC63C_complex
   PAS_chr4_0780_translocate_2 → PAS_chr4_0780_translocate_3  (cytoplasm)

15045. PAS_chr4_0783 folding into c
   PAS_chr4_0783_peptide → PAS_chr4_0783_folding  (cytoplasm)

15046. PAS_chr4_0783 Misfolding
   PAS_chr4_0783_folding → PAS_chr4_0783_misfolding  (cytoplasm)

15047. PAS_chr4_0783 Misfolding
   PAS_chr4_0783_misfolding → PAS_chr4_0783_subunit  (cytoplasm)

15048. r_PAS_chr4_0783_subunit_degradation
   807 H2O + 807 ATP + PAS_chr4_0783_subunit → 807 H+ + 807 Phosphate + 19 L-Glutamine + 39 L-Glutamate + 807 ADP + 12 L-Methionine + 50 L-Serine + 57 L-Alanine + 42 L-Aspartate + 47 Glycine + 25 L-Asparagine + 25 L-Arginine + 13 L-Tryptophan + 18 L-Phenylalanine + 38 L-Lysine + 21 L-Tyrosine + 43 L-Threonine + 11 L-Cysteine + 55 L-Leucine + 12 L-Histidine + 40 L-Valine + 20 L-Proline + 35 L-Isoleucine  (cytoplasm)

15049. PAS_chr4_0784_Post_translation_PSTA_sec_RAC_complex
   PAS_chr4_0784_peptide → PAS_chr4_0784_translocate_1  (cytoplasm)

15050. PAS_chr4_0784_Post_translation_PSTA_sec_Ssa1_Ydj1_Snl1_complex
   H2O + ATP + PAS_chr4_0784_translocate_1 → H+ + Phosphate + ADP + PAS_chr4_0784_translocate_2  (cytoplasm)

15051. PAS_chr4_0784_Post_translation_PSTA_sec_SEC61SEC63C_complex
   PAS_chr4_0784_translocate_2 → PAS_chr4_0784_translocate_3  (cytoplasm)

15052. PAS_chr4_0784_ERNG_NG_OSTC_complex ER N-glycosylation
   (Glc)3(GlcNAc)2(Man)9(PP-Dol)1 + PAS_chr4_0784 → Dolichyl phosphate + PAS_chr4_0784_G3M9  (endoplasmic reticulum)

15053. PAS_chr4_0784_ERNG_FLI_NG_Cwh41p_complex ER Glycan trimming I
   H2O + PAS_chr4_0784_G3M9 → D-Glucose + PAS_chr4_0784_G2M9  (endoplasmic reticulum)

15054. PAS_chr4_0784_ERNG_FLII_NG_Rot2p_complex ER Glycan trimming II
   H2O + PAS_chr4_0784_G2M9 → D-Glucose + PAS_chr4_0784_G1M9  (endoplasmic reticulum)

15055. PAS_chr4_0784_ERNG_FLIII_NG_Rot2p_complex ER Glycan trimming III
   H2O + PAS_chr4_0784_G1M9 → D-Glucose + PAS_chr4_0784_M9  (endoplasmic reticulum)

15056. PAS_chr4_0784_ERNG_FLIV_NG_Mns1p_complex ER demanosylation I
   H2O + PAS_chr4_0784_M9 → D-Mannose + PAS_chr4_0784_M8  (endoplasmic reticulum)

15057. PAS_chr4_0784_M8_COPII_TransM_ERGL1B_sec_Sec12p_Sar1p_Sec23p_Sec24p_Bet1p_Bos1p_complex Pre budding complex forming for soluble proteins
   H2O + GTP + PAS_chr4_0784_M8 → Phosphate + H+ + GDP + PAS_chr4_0784_M8_COP_coated  (endoplasmic reticulum)

15058. PAS_chr4_0784_M8_COPII_TransM_ERGL1B_sec_Sec12p_Sar1p_Shl23p_Lst1p_Bet1p_Bos1p_complex Pre budding complex forming for soluble proteins
   H2O + GTP + PAS_chr4_0784_M8 → Phosphate + H+ + GDP + PAS_chr4_0784_M8_COP_coated  (endoplasmic reticulum)

15059. PAS chr4 0784 M9 ERAD misfold sec Kar2p complex
   8 ATP + 8 H2O + PAS_chr4_0784_M9 → 8 ADP + 8 Phosphate + 8 H+ + PAS_chr4_0784_M9_misf  (endoplasmic reticulum)

15060. PAS chr4 0784 M9 ERAD2B
   PAS_chr4_0784_M9_misf → PAS_chr4_0784_M9_misf_G1  (endoplasmic reticulum)

15061. PAS_chr4_0784_M9_ER demanosylation_s_ERAD3A_sec_Mns1p_complex
   H2O + PAS_chr4_0784_M9_misf_G1 → D-Mannose + PAS_chr4_0784_M9_misf_G2  (endoplasmic reticulum)

15062. PAS_chr4_0784_M9_ERNG_FL_NG_Htm1p_Pdi1P complex ER demanosylation
   H2O + PAS_chr4_0784_M9_misf_G2 → D-Mannose + PAS_chr4_0784_M9_misf_G3  (endoplasmic reticulum)

15063. PAS chr4 0784 M9 GPImisfoldII
   PAS_chr4_0784_M9_misf_G3 → PAS_chr4_0784_M9_misf_G4  (endoplasmic reticulum)